L-leucine degradation III in an organism or community that the file does not name
Subsystem of miBC2022_Adlercreutzia_aquisgranensis_DSM108611-draft (thh32/MiMiC2), a genome-scale metabolic model of an organism or community that the file does not name. It holds 3 reactions and 2 genes.

- 2-Oxoglutarate + L-Leucine <-> L-Glutamate + 4MOP in the cytosol. L-Leucine:2-oxoglutarate aminotransferase (EC 2.6.1.6, 2.6.1.42), encoded by NODE_7_length_156666_cov_373.657805_83522_82350 or NODE_8_length_153514_cov_386.086205_110676_109777. KEGG R01090; MetaNetX MNXR96229.
- 2-Oxoglutarate + L-Valine <-> L-Glutamate + 3-Methyl-2-oxobutanoate in the cytosol. L-Valine:2-oxoglutarate aminotransferase (EC 2.6.1.6, 2.6.1.42), encoded by NODE_7_length_156666_cov_373.657805_83522_82350 or NODE_8_length_153514_cov_386.086205_110676_109777. KEGG R01214; MetaNetX MNXR96230.
- 2-Oxoglutarate + L-Isoleucine <-> L-Glutamate + 3MOP in the cytosol. L-Isoleucine:2-oxoglutarate aminotransferase (EC 2.6.1.6, 2.6.1.42), encoded by NODE_7_length_156666_cov_373.657805_83522_82350 or NODE_8_length_153514_cov_386.086205_110676_109777. KEGG R02199; MetaNetX MNXR96228.

Genes: NODE_7_length_156666_cov_373.657805_83522_82350, NODE_8_length_153514_cov_386.086205_110676_109777